Cysteine Metabolism in an organism or community that the file does not name
Subsystem of SRR9205541.asm1 (Gibbons-Lab/2021_microbiome_course_data), a genome-scale metabolic model of an organism or community that the file does not name. It holds 15 reactions and 15 genes.
The model file names no subsystems; reactions are grouped by the subsystem or pathway that their identifiers have in BiGG, VMH, KEGG or MetaCyc, so a group may be only a fragment of its pathway.

reaction | equation | compartment | EC | gene rule | PMID
3SALATAi: 3-sulfino-alanine transaminase (irreversible) | 3-Sulfino-L-alanine + 2-Oxoglutarate + H+ <-> 3-Sulfinopyruvate + L-Glutamate | cytosol | 2.6.1.1 | k141_13_24 or k141_19_157 | -
ADSK: Adenylyl-sulfate kinase | Adenosine 5'-phosphosulfate + ATP -> ADP + H+ + 3'-Phosphoadenylyl sulfate | cytosol | 2.7.1.25 | - | -
PAPSR: Phosphoadenylyl-sulfate reductase (thioredoxin) | 3'-Phosphoadenylyl sulfate + Reduced thioredoxin -> 2 H+ + Adenosine 3',5'-bisphosphate + Sulfite + Oxidized thioredoxin | cytosol | 1.8.4.8 | k141_48_92 or k141_4_34 or k141_65_36 | -
BPNT: 3',5'-bisphosphate nucleotidase | H2O + Adenosine 3',5'-bisphosphate -> AMP + Phosphate | cytosol | 3.1.3.7, 3.1.3.97 | k141_7_34 | -
SULR: Sulfite reductase (NADPH2) | 5 H+ + 3 NADPH + Sulfite -> 3 H2O + Hydrogen sulfide + 3 NADP+ | cytosol | 1.8.1.2 | k141_7_28 | -
CYSS: Cysteine synthase | O-Acetyl-L-serine + Hydrogen sulfide -> Acetate + L-Cysteine + H+ | cytosol | 2.5.1.47, 2.5.1.65 | k141_19_123 or k141_65_126 | -
CYSDS: Cysteine Desulfhydrase | L-Cysteine + H2O -> Hydrogen sulfide + Ammonium + Pyruvate | cytosol | 4.4.1.1, 4.4.1.28, 4.4.1.8 | k141_13_24 or k141_60_354 or k141_65_126 | -
CYSS_2: Cysteine synthase | O-Acetyl-L-serine + Hydrogen sulfide -> Acetate + L-Cysteine + H+ | cytosol | 2.5.1.47, 2.5.1.65 | k141_19_123 | -
CYSTA: Cysteine transaminase | 2-Oxoglutarate + L-Cysteine -> L-Glutamate + Mercaptopyruvate | cytosol | 2.6.1.1, 2.6.1.3 | k141_13_24 or k141_19_157 | -
AMPTASECG: Alanyl aminopeptidase (cys-gly) | Cys Gly + H2O -> L-Cysteine + Glycine | cytosol | 3.4.11.1, 3.4.11.2, 3.4.11.23, 3.4.13.-, 3.4.13.18 | k141_11_13 or k141_30_199 or k141_33_110 or k141_4_40 | -
ASPA2 | 3-Sulfino-L-alanine + 2-Oxoglutarate + H+ -> 3-Sulfinopyruvate + L-Glutamate | cytosol | - | - | -
SERAT: Serine O-acetyltransferase | Acetyl-CoA + L-Serine <-> O-Acetyl-L-serine + CoA | cytosol | 2.3.1.30 | k141_29_7 | -
AHSERL4: Cysteine synthase  Thiosulfate | O-Acetyl-L-serine + Reduced thioredoxin + Thiosulfate -> Acetate + L-Cysteine + H+ + Sulfite + Oxidized thioredoxin | cytosol | 2.5.1.47, 2.5.1.49, 4.2.99.8 | k141_19_123 or k141_65_126 | -
SLCYSS: O-acetyl-L-serine sulfhydrylase | O-Acetyl-L-serine + Thiosulfate -> Acetate + S-Sulfo-L-cysteine | cytosol | 2.5.1.47 | k141_19_123 | -
SCYSSL: S-sulfo-L-cysteine sulfite lyase | 2 Reduced glutathione + S-Sulfo-L-cysteine -> L-Cysteine + Oxidized glutathione + H+ + Sulfite | cytosol | - | - | -

Genes: k141_13_24, k141_19_157, k141_19_123, k141_65_126, k141_11_13, k141_30_199, k141_33_110, k141_4_40, k141_7_34, k141_60_354, k141_48_92, k141_4_34, k141_65_36, k141_29_7, k141_7_28